AGORA2 Streptococcus agalactiae str Gottschalk 998A: Pyruvate metabolism
Organism: Streptococcus agalactiae str Gottschalk 998A
23 reactions and 38 genes.

reaction | equation | compartment | EC | gene rule | PMID
AACGLYDH: aldehyde dehydrogenase (aminoacetaldehyde, nad[c]) | Aminoacetaldehyde + H2O + NAD+ <=> Glycine + 2 H+ + NADH | cytosol | 1.2.1.3 | WP_000323650.1 | -
ACKr: acetate kinase | Acetate + ATP <=> Acetyl phosphate + ADP | cytosol | 2.7.2.1 | SAG0215_RS114710 or WP_000047534.1 | -
PTAr: phosphotransacetylase | Acetyl-CoA + phosphate <=> Acetyl phosphate + CoA | cytosol | 2.3.1.8 | SAG0215_RS120200 or WP_032455489.1 | -
ACTD: acetoin dehydrogenase | (R)-Acetoin + NAD+ => Diacetyl + H+ + NADH | cytosol | 1.1.1.5 | SAG0215_RS114240 | -
ACTNR: (R)-Acetoin racemase | (R)-Acetoin <=> (S)-Acetoin | cytosol | - | WP_000106178.1 or SAG0215_RS112220 or SAG0215_RS112420 | -
ALCD19: alcohol dehydrogenase (glycerol) | D-Glyceraldehyde + H+ + NADH <=> Glycerol + NAD+ | cytosol | 1.1.1.1 | SAG0215_RS118200 or SAG0215_RS118205 or QOR44_RS07990 [WP_001200719.1] | -
LACL: S lactate acetaldehyde lyase formate forming | L-lactate => Acetaldehyde + Formate | cytosol | - | SAG0215_RS120815 | -
ACALD: acetaldehyde dehydrogenase (acetylating) | Acetaldehyde + CoA + NAD+ <=> Acetyl-CoA + H+ + NADH | cytosol | 1.2.1.10 | SAG0215_RS118200 | -
ACCOACL: Acetyl-CoA:carbon-dioxide ligase (ADP-forming) | Acetyl-CoA + Carboxybiotin-carboxyl-carrier protein => Holocarboxylase (biotin covalent bound to Lys residue of apoC) + Malonyl-CoA | cytosol | 6.4.1.2 | SAG0215_RS117505 and SAG0215_RS117510 | -
L_LACD: L-Lactate dehydrogenase, irreversible | 2 Ferricytochrome c + L-lactate => 2 Ferrocytochrome C + 2 H+ + Pyruvate | cytosol | - | SAG0215_RS115820 or WP_000197055.1 or QOR44_RS04470 [WP_000127487.1] or SAG0215_RS118435 | -
ACHBS: 2-aceto-2-hydroxybutanoate synthase | 2-Oxobutanoate + H+ + Pyruvate => (S)-2-Aceto-2-hydroxybutanoate + CO2 | cytosol | 2.2.1.6 | alsS [WP_000140344.1] | -
LDH_D: D-Lactate Dehydrogenase | D-lactate + NAD+ <=> H+ + NADH + Pyruvate | cytosol | 1.1.1.28 | SAG0215_RS116090 or SAG0215_RS116090 | -
PFL: pyruvate formate lyase | CoA + Pyruvate => Acetyl-CoA + Formate | cytosol | 2.3.1.54 | (SAG0215_RS113105 or SAG0215_RS117820) or (SAG0215_RS116680 or SAG0215_RS113630) | -
L_LACD2: L-Lactate dehydrogenase (ubiquinone) | L-lactate + Ubiquinone-8 => Pyruvate + Ubiquinol-8 | cytosol | 1.1.2.3 | SAG0215_RS115820 or WP_000197055.1 or QOR44_RS04470 [WP_000127487.1] or SAG0215_RS118435 | -
L_LACD3: L-Lactate dehydrogenase (menaquinone) | L-lactate + Menaquinone 8 => Menaquinol 8 + Pyruvate | cytosol | 1.1.2.3 | WP_000197055.1 or SAG0215_RS115820 or SAG0215_RS118435 or QOR44_RS04470 [WP_000127487.1] | -
ME2: Malic Enzyme (NADP) | L-malate + NADP+ => CO2 + NADPH + Pyruvate | cytosol | 1.1.1.40 | SAG0215_RS111600 | -
PPCr: phosphoenolpyruvate carboxylase, reversible | H+ + Oxaloacetate + phosphate <=> CO2 + H2O + Phosphoenolpyruvate | cytosol | 4.1.1.31 | SAG0215_RS115070 or WP_000019267.1 | -
DHAPT: Dihydroxyacetone phosphotransferase | glycerone + Phosphoenolpyruvate => Dihydroxyacetone phosphate + Pyruvate | cytosol | 2.7.1.121 | SAG0215_RS112765 or SAG0215_RS112765 or SAG0215_RS112760 or SAG0215_RS112755 | -
PPIACPT: Pyrophosphate:acetate phosphotransferase | Acetate + Diphosphate => Acetyl phosphate + phosphate | cytosol | - | arcC [WP_001074357.1] or SAG0215_RS121080 or WP_000237846.1 or SAG0215_RS121385 | -
D_LACD: D-Lactate dehydrogenase irreversible | 2 Ferricytochrome c + D-lactate => 2 Ferrocytochrome C + 2 H+ + Pyruvate | cytosol | 1.1.2.4, 1.1.2.5 | SAG0215_RS116090 | -
GLYOX: Hydroxyacylglutathione Hydrolase | H2O + (R)-S-lactoylglutathionate(1-) => Reduced glutathione + H+ + D-lactate | cytosol | 3.1.2.6 | SAG0215_RS114235 | -
LGTHL: Lactoylglutathione Lyase | Reduced glutathione + methylglyoxal => (R)-S-lactoylglutathionate(1-) | cytosol | 4.4.1.5 | gloA [WP_001116199.1] or SAG0215_RS117055 | -
LDH_D2: D-lactate dehydrogenase | D-lactate + Ubiquinone-8 => Pyruvate + Ubiquinol-8 | cytosol | 1.1.2.4 | SAG0215_RS116090 | -

Genes: WP_000323650.1, SAG0215_RS118200, SAG0215_RS117505, SAG0215_RS117510, alsS, SAG0215_RS114710, WP_000047534.1, SAG0215_RS114240, WP_000106178.1, SAG0215_RS112220, SAG0215_RS112420, SAG0215_RS118205, QOR44_RS07990, SAG0215_RS112765, SAG0215_RS112760, SAG0215_RS112755, SAG0215_RS116090, SAG0215_RS114235, SAG0215_RS120815, gloA, SAG0215_RS117055, SAG0215_RS115820, WP_000197055.1, QOR44_RS04470, SAG0215_RS118435, SAG0215_RS111600, SAG0215_RS113105, SAG0215_RS117820, SAG0215_RS116680, SAG0215_RS113630, SAG0215_RS115070, WP_000019267.1, arcC, SAG0215_RS121080, WP_000237846.1, SAG0215_RS121385, SAG0215_RS120200, WP_032455489.1